Diaphorobacter-nitroreducens (paromita98/RECONSTRUCTION-OF-GENOME-SCALE-METABOLIC-MODEL): pyruvate fermentation to isobutanol (engineered)
Organism: Diaphorobacter nitroreducens
36 reactions and 6 genes.

1. Ethanol:NAD+ oxidoreductase, EC 1.1.1.1
   NAD + Ethanol <-> H+ + NADH + Acetaldehyde  (cytosol)

2. Glycerol:NAD+ oxidoreductase, EC 1.1.1.1
   NAD + Glycerol <-> H+ + NADH + D-Glyceraldehyde  (cytosol)

3. Retinol:NAD+ oxidoreductase, EC 1.1.1.1
   NAD + Retinol <-> H+ + NADH + Retinal  (cytosol)

4. Propane-1,3-diol:NAD+ 1-oxidoreductase, EC 1.1.1.1
   H+ + NADH + Propanal <-> NAD + Optal  (cytosol)

5. Phenylethylalcohol:NAD+ oxidoreductase, EC 1.1.1.1
   NAD + 2-phenylethanol <-> H+ + NADH + alpha-Tolualdehyde  (cytosol)

6. 4-Hydroxyphenylethanol:NAD+ oxidoreductase, EC 1.1.1.1
   NAD + Tyrosol <-> H+ + NADH + 4-Hydroxyphenylacetaldehyde  (cytosol)

7. rxn03282, EC 1.1.1.1
   NAD + 5beta-Cholestane-3alpha,7alpha,26-triol <-> H+ + NADH + 3alpha,7alpha-Dihydroxy-5beta-cholestan-26-al  (cytosol)

8. 3,4-Dihydroxyphenylethyleneglycol:NAD+ oxidoreductase, EC 1.1.1.1
   NAD + 3,4-Dihydroxyphenylethyleneglycol <-> H+ + NADH + 3,4-Dihydroxymandelaldehyde  (cytosol)

9. 3-Methylbutanol:NAD(P) oxidoreductase, EC 1.1.1.1
   NAD + Isoamyl alcohol <-> H+ + NADH + 3-Methylbutanal  (cytosol)

10. 1-hydroxymethylnaphthalene:NAD+ oxidoreductase, EC 1.1.1.1
   NAD + 1-Naphthalenemethanol <-> H+ + NADH + 1-Naphthaldehyde  (cytosol)

11. (2-naphthyl)methanol:NAD+ oxidoreductase, EC 1.1.1.1
   NAD + (2-Naphthyl)methanol <-> H+ + NADH + 2-Naphthaldehyde  (cytosol)

12. Trichloroethanol:NAD+ oxidoreductase, EC 1.1.1.1
   H+ + NADH + Chloral hydrate -> H2O + NAD + Trichloroethanol  (cytosol)

13. alcophosphamide:NAD+ oxidoreductase, EC 1.1.1.1
   H+ + NADH + Aldophosphamide <-> NAD + Alcophosphamide  (cytosol)

14. 2-phenyl-1,3-propanediol monocarbamate:NAD+ oxidoreductase, EC 1.1.1.1
   NAD + 2-Phenyl-1,3-propanediol monocarbamate <-> H+ + NADH + 3-Carbamoyl-2-phenylpropionaldehyde  (cytosol)

15. 4-hydroxy-5-phenyltetrahydro-1,3-oxazin-2-one:NAD+ oxidoreductase, EC 1.1.1.1
   NAD + 4-Hydroxy-5-phenyltetrahydro-1,3-oxazin-2-one <-> H+ + NADH + 5-Phenyl-1,3-oxazinane-2,4-dione  (cytosol)

16. trans-3-Chloro-2-propene-1-ol:NAD+ oxidoreductase, EC 1.1.1.1
   NAD + trans-3-Chloro-2-propene-1-ol <-> H+ + NADH + 3-Chloroallyl aldehyde  (cytosol)

17. cis-3-Chloro-2-propene-1-ol:NAD+ oxidoreductase, EC 1.1.1.1
   NAD + cis-3-Chloro-2-propene-1-ol <-> H+ + NADH + cis-3-Chloroallyl aldehyde  (cytosol)

18. (R)-2,3-Dihydroxy-3-methylbutanoate:NADP+ oxidoreductase (isomerizing), EC 1.1.1.86, 1.1.1.89
   NADP + (2R)-2,3-dihydroxy-3-methylbutanoate <-> H+ + NADPH + (2S)-2-hydroxy-2-methyl-3-oxobutanoate  (cytosol)
   Genes: NZ_CP016278_1_761094_762107

19. (S)-2-Acetolactate pyruvate-lyase (carboxylating), EC 2.2.1.6, 4.1.3.18
   TPP + (2S)-2-hydroxy-2-methyl-3-oxobutanoate <-> Pyruvate + 2-Hydroxyethyl-ThPP  (cytosol)
   Genes: NZ_CP016278_1_1603563_1605113 or NZ_CP016278_1_758630_760402

20. pyruvate:pyruvate acetaldehydetransferase (decarboxylating), EC 2.2.1.6, 4.1.3.18
   H+ + 2 Pyruvate -> CO2 + ALCTT  (cytosol)
   Genes: NZ_CP016278_1_1603563_1605113 or NZ_CP016278_1_758630_760402

21. 2-Acetolactate pyruvate-lyase (carboxylating), EC 2.2.1.6, 4.1.3.18
   ALCTT + TPP <-> Pyruvate + 2-Hydroxyethyl-ThPP  (cytosol)
   Genes: NZ_CP016278_1_1603563_1605113 or NZ_CP016278_1_758630_760402

22. pyruvate:thiamin diphosphate acetaldehydetransferase (decarboxylating), EC 1.2.4.1
   H+ + Pyruvate + TPP -> CO2 + 2-Hydroxyethyl-ThPP  (cytosol)
   Genes: NZ_CP016278_1_1603563_1605113 or NZ_CP016278_1_758630_760402

23. (S)-2-Aceto-2-hydroxybutanoate pyruvate-lyase (carboxylating), EC 2.2.1.6, 4.1.3.18
   2-Hydroxyethyl-ThPP + 2-Oxobutyrate <-> TPP + 2-Aceto-2-hydroxybutanoate  (cytosol)
   Genes: NZ_CP016278_1_1603563_1605113 or NZ_CP016278_1_758630_760402

24. (S)-2-Aceto-2-hydroxybutanoate:NADP+ oxidoreductase (isomerizing), EC 1.1.1.86, 1.1.1.89
   2-Aceto-2-hydroxybutanoate <-> (R)-3-Hydroxy-3-methyl-2-oxopentanoate  (cytosol)
   Genes: NZ_CP016278_1_761094_762107

25. (R)-2,3-Dihydroxy-3-methylpentanoate:NADP+ oxidoreductase (isomerizing), EC 1.1.1.86, 1.1.1.89
   NADP + 2,3-Dihydroxy-3-methylvalerate <-> H+ + NADPH + (R)-3-Hydroxy-3-methyl-2-oxopentanoate  (cytosol)
   Genes: NZ_CP016278_1_761094_762107

26. ketol-acid reductoisomerase (2-Acetolactate), EC 1.1.1.86, 1.1.1.89
   H+ + NADPH + 2-Aceto-2-hydroxybutanoate <-> NADP + 2,3-Dihydroxy-3-methylvalerate  (cytosol)
   Genes: NZ_CP016278_1_761094_762107

27. (R)-2,3-Dihydroxy-3-methylpentanoate hydro-lyase, EC 4.2.1.9
   2,3-Dihydroxy-3-methylvalerate -> H2O + 3MOP  (cytosol)
   Genes: NZ_CP016278_1_2152162_2150309 or NZ_CP016278_1_2152395_2154080 or NZ_CP016278_1_922517_924292

28. (3S)-3-Methyl-2-oxopentanoate carboxy-lyase, EC 4.1.1.72
   H+ + 3MOP -> CO2 + 2-Methylbutanal  (cytosol)

29. dihydroxy-acid dehydratase (2,3-dihydroxy-3-methylpentanoate), EC 4.2.1.9
   2,3-Dihydroxy-3-methylvalerate -> H2O + (R)-2-Oxo-3-methylpentanoate  (cytosol)
   Genes: NZ_CP016278_1_2152162_2150309 or NZ_CP016278_1_2152395_2154080 or NZ_CP016278_1_922517_924292

30. pyruvate:2-oxobutanoate acetaldehydetransferase (decarboxylating), EC 2.2.1.6, 4.1.3.18
   H+ + Pyruvate + 2-Oxobutyrate -> CO2 + 2-Aceto-2-hydroxybutanoate  (cytosol)
   Genes: NZ_CP016278_1_1603563_1605113 or NZ_CP016278_1_758630_760402

31. pyruvate:pyruvate acetaldehydetransferase (decarboxylating), EC 2.2.1.6, 4.1.3.18
   H+ + 2 Pyruvate -> CO2 + (2S)-2-hydroxy-2-methyl-3-oxobutanoate  (cytosol)
   Genes: NZ_CP016278_1_1603563_1605113 or NZ_CP016278_1_758630_760402

32. (S)-2-Acetolactate methylmutase, EC 1.1.1.86, 1.1.1.89
   (2S)-2-hydroxy-2-methyl-3-oxobutanoate <-> 2-Oxo-3-hydroxyisovalerate  (cytosol)
   Genes: NZ_CP016278_1_761094_762107

33. (R)-2,3-Dihydroxy-3-methylbutanoate:NADP+ oxidoreductase (isomerizing), EC 1.1.1.86, 1.1.1.89
   NADP + 2,3-Dihydroxy-isovalerate <-> H+ + NADPH + 2-Oxo-3-hydroxyisovalerate  (cytosol)
   Genes: NZ_CP016278_1_761094_762107

34. 2,3-Dihydroxy-3-methylbutanoate:NADP+ oxidoreductase (isomerizing), EC 1.1.1.86, 1.1.1.89
   H+ + ALCTT + NADPH -> NADP + 2,3-Dihydroxy-isovalerate  (cytosol)
   Genes: NZ_CP016278_1_761094_762107

35. 2,3-Dihydroxy-3-methylbutanoate hydro-lyase, EC 4.2.1.9
   2,3-Dihydroxy-isovalerate -> H2O + 3-Methyl-2-oxobutanoate  (cytosol)
   Genes: NZ_CP016278_1_2152162_2150309 or NZ_CP016278_1_2152395_2154080 or NZ_CP016278_1_922517_924292

36. (R)-2,3-Dihydroxy-3-methylbutanoate hydro-lyase, EC 4.2.1.9
   (2R)-2,3-dihydroxy-3-methylbutanoate -> H2O + 3-Methyl-2-oxobutanoate  (cytosol)
   Genes: NZ_CP016278_1_2152162_2150309 or NZ_CP016278_1_2152395_2154080 or NZ_CP016278_1_922517_924292

Genes: NZ_CP016278_1_1603563_1605113, NZ_CP016278_1_758630_760402, NZ_CP016278_1_2152162_2150309, NZ_CP016278_1_2152395_2154080, NZ_CP016278_1_922517_924292, NZ_CP016278_1_761094_762107